SRR9220399.asm1 (Gibbons-Lab/2021_microbiome_course_data): Vitamin B12 and protoheme metabolism
Organism: an organism or community that the file does not name
3 reactions and 2 genes.
The model file names no subsystems; reactions are grouped by the subsystem or pathway that their identifiers have in BiGG, VMH, KEGG or MetaCyc, so a group may be only a fragment of its pathway.

reaction | equation | compartment | EC | gene rule | PMID
GDOCBIK | Adenosyl cobinamide + GTP ⇌ Adenosyl cobinamide phosphate + GDP + H+ | cytosol | - | k141_95_2 | -
SAMU3 | S-Adenosyl-L-methionine + 7 H+ + Uroporphyrinogen III → S-Adenosyl-L-homocysteine + Precorrin-1 | cytosol | - | k141_34_59 | -
ALMPC | S-Adenosyl-L-methionine + Precorrin-1 → S-Adenosyl-L-homocysteine + Dihydrosirohydrochlorin + 8 H+ | cytosol | - | k141_34_59 | -

Genes: k141_34_59, k141_95_2